Fatty Acid Degradation in Streptomyces rubidus CGMCC 4 2026
Subsystem of EMBL GEMs Streptomyces rubidus CGMCC 4 2026, a genome-scale metabolic model of Streptomyces rubidus CGMCC 4 2026. It holds 3 reactions and 7 genes.
The model file names no subsystems; reactions are grouped by the subsystem or pathway that their identifiers have in BiGG, VMH, KEGG or MetaCyc, so a group may be only a fragment of its pathway.

reaction | equation | compartment | EC | gene rule | PMID
ACOAD1: Acyl-CoA dehydrogenase (butanoyl-CoA) | Crotonoyl-CoA + H+ + Nicotinamide adenine dinucleotide - reduced -> Butanoyl-CoA + Nicotinamide adenine dinucleotide | cytosol | 1.3.99.2 | WP_069461654.1 or WP_069463503.1 or WP_069463685.1 or WP_069465003.1 | -
ACOAD2: Acyl-CoA dehydrogenase (hexanoyl-CoA) | H+ + Trans-Hex-2-enoyl-CoA + Nicotinamide adenine dinucleotide - reduced -> Hexanoyl-CoA (n-C6:0CoA) + Nicotinamide adenine dinucleotide | cytosol | 1.3.1.44 | WP_069461654.1 or WP_069463685.1 or WP_069465003.1 | -
FACOAL140: Fatty acid  CoA ligase  tetradecanoate | ATP + Coenzyme A + Tetradecanoate (n-C14:0) -> AMP + Diphosphate + Tetradecanoyl-CoA (n-C14:0CoA) | cytosol | - | WP_069462491.1 or WP_069466524.1 or WP_069466693.1 | -